Aliivibrio_sp_A17_bc61_testmultiplegenomes (TheMEMOLab/SalmonMicrobialGenomeAtlas_SMGA): Biotin metabolism
Organism: an organism or community that the file does not name
8 reactions and 8 genes.

1. 8-amino-7-oxononanoate synthase, EC 2.3.1.47
   L-alanine + H+ + Pimeloyl-CoA ⇌ 8-Amino-7-oxononanoate + CO2 + CoA  (cytosol)
   Genes: Aliivibrio_sp._A17_bc61__testmultiplegenomes.RAST.CDS.3754

2. adenosylmethionine-8-amino-7-oxononanoate transaminase, EC 2.6.1.62
   8-Amino-7-oxononanoate + S-Adenosyl-L-methionine ⇌ S-Adenosyl-4-methylthio-2-oxobutanoate + 7,8-Diaminononanoate  (cytosol)
   Genes: Aliivibrio_sp._A17_bc61__testmultiplegenomes.RAST.CDS.3756

3. dethiobiotin synthase, EC 6.3.3.3
   ATP + CO2 + 7,8-Diaminononanoate → ADP + Dethiobiotin + 3 H+ + phosphate  (cytosol)
   Genes: Aliivibrio_sp._A17_bc61__testmultiplegenomes.RAST.CDS.3752 or Aliivibrio_sp._A17_bc61__testmultiplegenomes.RAST.CDS.3751

4. biotin-[acetyl-CoA-carboxylase] ligase, irreversible
   Biotinyl-5-AMP + Diphosphate → ATP + Biotin + H+  (cytosol)
   Genes: Aliivibrio_sp._A17_bc61__testmultiplegenomes.RAST.CDS.2177

5. Biotin sulfoxide reductase
   d-biotin d-sulfoxide + H+ + NADH → Biotin + H2O + NAD+  (cytosol)
   Genes: Aliivibrio_sp._A17_bc61__testmultiplegenomes.RAST.CDS.3002 or Aliivibrio_sp._A17_bc61__testmultiplegenomes.RAST.CDS.3002 or Aliivibrio_sp._A17_bc61__testmultiplegenomes.RAST.CDS.3002

6. Biotin sulfoxide reductase, EC 1.-.-.-
   d-biotin d-sulfoxide + H+ + NADPH → Biotin + H2O + NADP+  (cytosol)
   Genes: Aliivibrio_sp._A17_bc61__testmultiplegenomes.RAST.CDS.3002 or Aliivibrio_sp._A17_bc61__testmultiplegenomes.RAST.CDS.3002

7. Holocarboxylase Synthestase (Biotin Protein Ligase)
   Apocarboxylase (Lys residue) + Biotinyl-5-AMP → AMP + Holocarboxylase (biotin covalent bound to Lys residue of apoC) + H+  (cytosol)
   Genes: Aliivibrio_sp._A17_bc61__testmultiplegenomes.RAST.CDS.2177

8. biotin-carboxyl-carrier-protein:carbon-dioxide ligase (ADP-forming)
   Holocarboxylase (biotin covalent bound to Lys residue of apoC) + ATP + Bicarbonate → ADP + Carboxybiotin-carboxyl-carrier protein + H+ + phosphate  (cytosol)
   Genes: Aliivibrio_sp._A17_bc61__testmultiplegenomes.RAST.CDS.2136 and Aliivibrio_sp._A17_bc61__testmultiplegenomes.RAST.CDS.2177 and Aliivibrio_sp._A17_bc61__testmultiplegenomes.RAST.CDS.2135